Aromatic Acid Breakdown in an organism or community that the file does not name
Subsystem of iECIAI1_1343 (SBRG/bigg_models_data), a genome-scale metabolic model of an organism or community that the file does not name. It holds 16 reactions and 17 genes.
The model file names no subsystems; reactions are grouped by the subsystem or pathway that their identifiers have in BiGG, VMH, KEGG or MetaCyc, so a group may be only a fragment of its pathway.

- Phenylacetic acid [extracellular] ⇌ Phenylacetic acid [periplasm]. Phenylacetic acid transport via outer membrane porin, encoded by ECIAI1_0280 or ECIAI1_0970 or ECIAI1_1376 or ECIAI1_2299.
- 5-Carboxy-2-oxohept-3-enedioate → CO2 + 2-Hydroxyhepta-2-4-dienedioate in the cytosol. OPET decarboxylase, encoded by ECIAI1_4575.
- H+ [periplasm] + 3 Hydroxyphenylacetic acid C8H8O3 [periplasm] → H+ [cytosol] + 3 Hydroxyphenylacetic acid C8H8O3 [cytosol]. HPA permease, encoded by ECIAI1_4569.
- 3 Hydroxyphenylacetic acid C8H8O3 + O2 + NADH + H+ → 3-4-Dihydroxyphenylacetate + NAD+ + H2O in the cytosol. HPA monooxygenase (EC 1.14.13.3, 1.14.14.9), encoded by ECIAI1_4566 and ECIAI1_4567.
- 3 Nitrotyramine C8H15N2 + H2O + O2 → Hydrogen peroxide + 4 Hydroxy 3 Nitro Phenylacetaldehyde C8H11NO + Ammonium in the periplasm. 3 Nitrotyramine oxygen oxidoreductase deaminating flavin containing periplasm, encoded by ECIAI1_1386.
- 3 4 Dihydroxyphenylacetyl CoA C29H42N7O19P3S + H2O → CoA + 3,4-Dihydroxyphenylacetaldehyde in the cytosol. Phenylacetyl CoA thioesterase, encoded by ECIAI1_1396.
- NAD+ + 3,4-Dihydroxyphenylacetaldehyde + H2O → 3-4-Dihydroxyphenylacetate + NADH + 2 H+ in the cytosol. aldehyde dehydrogenase 3 4 dihydroxyphenylacetaldehyde NAD (EC 1.2.1.29, 1.2.1.3, 1.2.1.5), encoded by ECIAI1_1385.
- NAD+ + 4-Hydroxyphenylacetaldehyde + H2O → 4-Hydroxyphenylacetate + NADH + 2 H+ in the cytosol. aldehyde dehydrogenase 4 hydroxyphenylacetaldehyde NAD (EC 1.2.1.53), encoded by ECIAI1_1385.
- 3 5 Dihydroxyphenylacetyl CoA C29H42N7O19P3S + H2O → CoA + 3 5 Dihydroxyphenylacetic acid C8H8O4 in the cytosol. Phenylacetyl CoA thioesterase, encoded by ECIAI1_1396.
- Phenylacetyl-CoA + H2O → CoA + Phenylacetic acid in the cytosol. Phenylacetyl CoA thioesterase (EC 3.1.2, 3.1.2.-, 3.1.2.20), encoded by ECIAI1_1396.
- 4 Hydroxy 3 Nitro Phenylacetaldehyde C8H11NO + NAD+ + H2O → NADH + 2 H+ + 4 Hydroxy 3 Nitro Phenylacetic acid C8H10NO2 in the cytosol. aldehyde dehydrogenase 4 hydroxy 3 nitrophenylacetaldehyde NAD, encoded by ECIAI1_1385.
- 4 Hydroxy 3 Nitro Phenylacetic acid C8H10NO2 + H2O → Ammonium + 4-Hydroxyphenylacetate in the cytosol. 4 hydroxy 3 nitrophenylacetate amidase, encoded by ECIAI1_4561.
- 4 Hydroxyphenylacetyl CoA C29H42N7O18P3S + H2O → CoA + 4-Hydroxyphenylacetate in the cytosol. Phenylacetyl CoA thioesterase (EC 3.1.2, 3.1.2.20), encoded by ECIAI1_1396.
- 2 Hydroxyphenylacetyl CoA C29H42N7O18P3S + H2O → CoA + 2-Hydroxyphenylacetate in the cytosol. Phenylacetyl CoA thioesterase, encoded by ECIAI1_1396.
- 3 Hydroxyphenylacetyl CoA C29H42N7O18P3S + H2O → CoA + 3 Hydroxyphenylacetic acid C8H8O3 in the cytosol. Phenylacetyl CoA thioesterase (EC 3.1.2, 3.1.2.20, 3.1.2.23), encoded by ECIAI1_1396.
- Phenylacetyl-CoA + O2 + Hydrogen → 2 3 Dihydroxy 2 3 dihydrophenylacetyl CoA C29H40N7O19P3S in the cytosol. Phenylacetyl CoA oxygenase/reductase, encoded by (ECIAI1_1388 and ECIAI1_1389 and ECIAI1_1390 and ECIAI1_1391 and ECIAI1_1392) or (ECIAI1_1388 and ECIAI1_1389 and ECIAI1_1390 and ECIAI1_1391).

Genes: ECIAI1_0280, ECIAI1_0970, ECIAI1_1376, ECIAI1_2299, ECIAI1_4575, ECIAI1_4569, ECIAI1_4566, ECIAI1_4567, ECIAI1_1386, ECIAI1_1396, ECIAI1_1385, ECIAI1_1388, ECIAI1_1389, ECIAI1_1390, ECIAI1_1391, ECIAI1_1392, ECIAI1_4561